A KEGG organism pathway
Organism: Mycobacterium avium subsp. paratuberculosis E1 (Prokaryotes > Bacteria > Actinomycetota > Mycobacterium)
Derived from the reference map by orthology, which does not show that the pathway is active here.

Reactions:
- 3-Hydroxyanthranilate => Cinnavalininate. 2 3-Hydroxyanthranilate + 4 Oxygen <=> Cinnavalininate + 2 Superoxide + 2 Hydrogen peroxide + 2 H+ (R02670, EC 1.11.1.21, 1.11.1.6). Catalysed by catalase: RC58_00420, RC58_00425, katE (RC58_02680), RC58_05315, RC58_10495; catalase-peroxidase: RC58_10795.
- Indole-3-acetaldehyde => Indole-3-acetate. Indole-3-acetaldehyde + NAD+ + H2O <=> Indole-3-acetate + NADH + H+ (R02678, EC 1.2.1.3). Catalysed by aldehyde dehydrogenase (NAD+): RC58_00520, RC58_00975, RC58_01240, RC58_06115, RC58_07375, RC58_15390, RC58_16195.
- (Indol-3-yl)acetamide => Indole-3-acetate. (Indol-3-yl)acetamide + H2O <=> Indole-3-acetate + Ammonia (R03096, EC 3.5.1.4). Catalysed by amidase: RC58_04180, RC58_08395, RC58_16300.
- 3-Hydroxykynurenamine => 4,8-Dihydroxyquinoline. 3-Hydroxykynurenamine + Oxygen <=> 4,8-Dihydroxyquinoline + Ammonia + Hydrogen peroxide (R04907, EC 1.4.3.4). Catalysed by monoamine oxidase: RC58_02720.
- 2-Oxoadipate => Glutaryl-CoA. 2-Oxoadipate + CoA + NAD+ <=> Glutaryl-CoA + CO2 + NADH + H+ (R01933, EC 1.2.1.-). Catalysed by dihydrolipoyl dehydrogenase: RC58_20230.
- Glutaryl-CoA => Crotonoyl-CoA. Glutaryl-CoA + Electron-transferring flavoprotein <=> Crotonoyl-CoA + Reduced electron-transferring flavoprotein + CO2 (R02488, EC 1.3.8.6). Catalysed by glutaryl-CoA dehydrogenase: RC58_19830.
- Crotonoyl-CoA => (S)-3-Hydroxybutanoyl-CoA. (S)-3-Hydroxybutanoyl-CoA <=> Crotonoyl-CoA + H2O (R03026, EC 4.2.1.17). Catalysed by enoyl-CoA hydratase: RC58_03465, RC58_07540, RC58_13175, RC58_14070; 3-hydroxyacyl-CoA dehydrogenase / enoyl-CoA hydratase / 3-hydroxybutyryl-CoA epimerase: RC58_10550, RC58_15215.
- (S)-3-Hydroxybutanoyl-CoA => Acetoacetyl-CoA. (S)-3-Hydroxybutanoyl-CoA + NAD+ <=> Acetoacetyl-CoA + NADH + H+ (R01975, EC 1.1.1.35). Catalysed by 3-hydroxyacyl-CoA dehydrogenase / enoyl-CoA hydratase / 3-hydroxybutyryl-CoA epimerase: RC58_10550, RC58_15215.
- Acetoacetyl-CoA => Acetyl-CoA. 2 Acetyl-CoA <=> CoA + Acetoacetyl-CoA (R00238, EC 2.3.1.9). Catalysed by acetyl-CoA C-acetyltransferase: RC58_00370, RC58_06880, RC58_07020, RC58_07135, RC58_08825, RC58_10555, RC58_11250, RC58_14705, RC58_15220, RC58_15750, RC58_16490.
- 5-Hydroxykynurenamine => 4,6-Dihydroxyquinoline. 5-Hydroxykynurenamine + H2O + Oxygen <=> 4,6-Dihydroxyquinoline + Ammonia + Hydrogen peroxide + H2O (R04908, EC 1.4.3.4). Catalysed by monoamine oxidase: RC58_02720.
- Serotonin => 5-Hydroxyindoleacetaldehyde. Serotonin + H2O + Oxygen <=> 5-Hydroxyindoleacetaldehyde + Ammonia + Hydrogen peroxide (R02908, EC 1.4.3.4). Catalysed by monoamine oxidase: RC58_02720.
- 5-Hydroxyindoleacetaldehyde => 5-Hydroxyindoleacetate. 5-Hydroxyindoleacetaldehyde + NAD+ + H2O <=> 5-Hydroxyindoleacetate + H+ + NADH (R04903, EC 1.2.1.3). Catalysed by aldehyde dehydrogenase (NAD+): RC58_00520, RC58_00975, RC58_01240, RC58_06115, RC58_07375, RC58_15390, RC58_16195.
- Tryptamine => Indole-3-acetaldehyde. Tryptamine + H2O + Oxygen <=> Indole-3-acetaldehyde + Ammonia + Hydrogen peroxide (R02173, EC 1.4.3.4). Catalysed by monoamine oxidase: RC58_02720.

The pathway described above: Tryptophan metabolism - Mycobacterium avium subsp. paratuberculosis E1
KEGG pathway mavi00380
Class: Metabolism > Amino acid metabolism
